Pathway: Biosynthesis of amino acids - Ketobacter alkanivorans
KEGG pathway kak01230
Organism: Ketobacter alkanivorans (Prokaryotes > Bacteria > other Gammaproteobacteria > Ketobacter)
The steps and any description are KEGG's general ones. This genome's genes are matched to them by orthology.
Class: Pathway map

This map presents a modular architecture of the biosynthesis pathways of twenty amino acids, which may be viewed as consisting of the core part and its extensions. The core part is the KEGG module for conversion of three-carbon compounds from glyceraldehyde-3P to pyruvate, together with the pathways around serine and glycine. This KEGG module is the most conserved one in the KEGG MODULE database and is found in almost all the completely sequenced genomes. The extensions are the pathways containing the reaction modules RM001, RM033, RM032, and RM002 for biosynthesis of branched-chain amino acids (left) and basic amino acids (bottom), and the pathways for biosynthesis of histidine and aromatic amino acids (top right). It is interesting to note that the so-called essential amino acids that cannot be synthesized in human and other organisms generally appear in these extensions. Furthermore, the bottom extension of basic amino acids appears to be most divergent containing multiple pathways for lysine biosynthesis and multiple gene sets for arginine biosynthesis.

## Valine/isoleucine biosynthesis, pyruvate => valine / 2-oxobutanoate => isoleucine (module M00019, complete in this genome)
Step 1: Pyruvate => (S)-2-Acetolactate. (S)-2-Acetolactate + CO2 <=> 2 Pyruvate (R00226, EC 2.2.1.6). Catalysed by acetolactate synthase I/II/III large subunit: Kalk_02585, Kalk_05620, ilvB (Kalk_05675); acetolactate synthase I/III small subunit: Kalk_05670.
Step 2: (S)-2-Acetolactate <=> 3-Hydroxy-3-methyl-2-oxobutanoic acid (R05071, EC 1.1.1.86). Catalysed by ketol-acid reductoisomerase: Kalk_05665.
Step 3: 3-Hydroxy-3-methyl-2-oxobutanoic acid => (R)-2,3-Dihydroxy-3-methylbutanoate. (R)-2,3-Dihydroxy-3-methylbutanoate + NADP+ <=> 3-Hydroxy-3-methyl-2-oxobutanoic acid + NADPH + H+ (R04440, EC 1.1.1.86). Catalysed by ketol-acid reductoisomerase: Kalk_05665.
  Alternative to steps 2-3: (S)-2-Acetolactate => (R)-2,3-Dihydroxy-3-methylbutanoate. (R)-2,3-Dihydroxy-3-methylbutanoate + NADP+ <=> (S)-2-Acetolactate + NADPH + H+ (R04439, EC 1.1.1.86). Catalysed by ketol-acid reductoisomerase: Kalk_05665.
Step 4: (R)-2,3-Dihydroxy-3-methylbutanoate => 3-Methyl-2-oxobutanoic acid. (R)-2,3-Dihydroxy-3-methylbutanoate <=> 3-Methyl-2-oxobutanoic acid + H2O (R04441, EC 4.2.1.9). Catalysed by dihydroxy-acid dehydratase: Kalk_17795.
Step 5: 3-Methyl-2-oxobutanoic acid <=> L-Valine. L-Valine + 2-Oxoglutarate <=> 3-Methyl-2-oxobutanoic acid + L-Glutamate (R01214, EC 2.6.1.42). Catalysed by branched-chain amino acid aminotransferase: Kalk_13870.
Step 6: New starting compound: 2-Oxobutanoate => (S)-2-Aceto-2-hydroxybutanoate. Pyruvate + 2-Oxobutanoate <=> (S)-2-Aceto-2-hydroxybutanoate + CO2 (R08648, EC 2.2.1.6). Catalysed by acetolactate synthase I/II/III large subunit: Kalk_02585, Kalk_05620, ilvB; acetolactate synthase I/III small subunit: Kalk_05670.
Step 7: (S)-2-Aceto-2-hydroxybutanoate <=> (R)-3-Hydroxy-3-methyl-2-oxopentanoate (R05069, EC 1.1.1.86). Catalysed by ketol-acid reductoisomerase: Kalk_05665.
Step 8: (R)-3-Hydroxy-3-methyl-2-oxopentanoate => (R)-2,3-Dihydroxy-3-methylpentanoate. (R)-2,3-Dihydroxy-3-methylpentanoate + NADP+ <=> (R)-3-Hydroxy-3-methyl-2-oxopentanoate + NADPH + H+ (R05068, EC 1.1.1.86). Catalysed by ketol-acid reductoisomerase: Kalk_05665.
Step 9: (R)-2,3-Dihydroxy-3-methylpentanoate => (S)-3-Methyl-2-oxopentanoic acid. (R)-2,3-Dihydroxy-3-methylpentanoate <=> (S)-3-Methyl-2-oxopentanoic acid + H2O (R05070, EC 4.2.1.9). Catalysed by dihydroxy-acid dehydratase: Kalk_17795.
Step 10: (S)-3-Methyl-2-oxopentanoic acid <=> L-Isoleucine. L-Isoleucine + 2-Oxoglutarate <=> (S)-3-Methyl-2-oxopentanoic acid + L-Glutamate (R02199, EC 2.6.1.42). Catalysed by branched-chain amino acid aminotransferase: Kalk_13870.

## Lysine biosynthesis, succinyl-DAP pathway, aspartate => lysine (module M00016, complete in this genome)
Step 1: L-Aspartate => 4-Phospho-L-aspartate. ATP + L-Aspartate <=> ADP + 4-Phospho-L-aspartate (R00480, EC 2.7.2.4). Catalysed by aspartate kinase: Kalk_04265, Kalk_09070.
Step 2: 4-Phospho-L-aspartate => L-Aspartate 4-semialdehyde. L-Aspartate 4-semialdehyde + Orthophosphate + NADP+ <=> 4-Phospho-L-aspartate + NADPH + H+ (R02291, EC 1.2.1.11). Catalysed by aspartate-semialdehyde dehydrogenase: Kalk_01635.
Step 3: L-Aspartate 4-semialdehyde => (2S,4S)-4-Hydroxy-2,3,4,5-tetrahydrodipicolinate. L-Aspartate 4-semialdehyde + Pyruvate <=> (2S,4S)-4-Hydroxy-2,3,4,5-tetrahydrodipicolinate + H2O (R10147, EC 4.3.3.7). Catalysed by 4-hydroxy-tetrahydrodipicolinate synthase: Kalk_20030.
Step 4: (2S,4S)-4-Hydroxy-2,3,4,5-tetrahydrodipicolinate => 2,3,4,5-Tetrahydrodipicolinate. 2,3,4,5-Tetrahydrodipicolinate + NAD+ + H2O <=> (2S,4S)-4-Hydroxy-2,3,4,5-tetrahydrodipicolinate + NADH + H+ (R04198, EC 1.17.1.8). Catalysed by 4-hydroxy-tetrahydrodipicolinate reductase: Kalk_06915. Alternatively: 2,3,4,5-Tetrahydrodipicolinate + NADP+ + H2O <=> (2S,4S)-4-Hydroxy-2,3,4,5-tetrahydrodipicolinate + NADPH + H+ (R04199, EC 1.17.1.8). Catalysed by 4-hydroxy-tetrahydrodipicolinate reductase: Kalk_06915.
Step 5: 2,3,4,5-Tetrahydrodipicolinate => N-Succinyl-2-L-amino-6-oxoheptanedioate. Succinyl-CoA + 2,3,4,5-Tetrahydrodipicolinate + H2O <=> CoA + N-Succinyl-2-L-amino-6-oxoheptanedioate (R04365, EC 2.3.1.117). Catalysed by 2,3,4,5-tetrahydropyridine-2,6-dicarboxylate N-succinyltransferase: dapD (Kalk_04610).
Step 6: N-Succinyl-2-L-amino-6-oxoheptanedioate => N-Succinyl-LL-2,6-diaminoheptanedioate. N-Succinyl-LL-2,6-diaminoheptanedioate + 2-Oxoglutarate <=> N-Succinyl-2-L-amino-6-oxoheptanedioate + L-Glutamate (R04475, EC 2.6.1.17). Catalysed by acetylornithine/N-succinyldiaminopimelate aminotransferase: Kalk_19460; N-succinyldiaminopimelate aminotransferase: Kalk_04605.
Step 7: N-Succinyl-LL-2,6-diaminoheptanedioate => LL-2,6-Diaminoheptanedioate. N-Succinyl-LL-2,6-diaminoheptanedioate + H2O <=> Succinate + LL-2,6-Diaminoheptanedioate (R02734, EC 3.5.1.18). Catalysed by succinyl-diaminopimelate desuccinylase: Kalk_04625.
Step 8: LL-2,6-Diaminoheptanedioate <=> meso-2,6-Diaminoheptanedioate (R02735, EC 5.1.1.7). Catalysed by diaminopimelate epimerase: Kalk_09240.
Step 9: meso-2,6-Diaminoheptanedioate => L-Lysine. meso-2,6-Diaminoheptanedioate <=> L-Lysine + CO2 (R00451, EC 4.1.1.20). Catalysed by diaminopimelate decarboxylase: lysA (Kalk_09235).

## Shikimate pathway, phosphoenolpyruvate + erythrose-4P => chorismate (module M00022, complete in this genome)
Step 1: Phosphoenolpyruvate + D-Erythrose 4-phosphate => 2-Dehydro-3-deoxy-D-arabino-heptonate 7-phosphate. Phosphoenolpyruvate + D-Erythrose 4-phosphate + H2O <=> 2-Dehydro-3-deoxy-D-arabino-heptonate 7-phosphate + Orthophosphate (R01826, EC 2.5.1.54). Catalysed by 3-deoxy-7-phosphoheptulonate synthase: Kalk_01325.
Step 2: 2-Dehydro-3-deoxy-D-arabino-heptonate 7-phosphate => 3-Dehydroquinate. 2-Dehydro-3-deoxy-D-arabino-heptonate 7-phosphate <=> 3-Dehydroquinate + Orthophosphate (R03083, EC 4.2.3.4). Catalysed by 3-dehydroquinate synthase: Kalk_15665.
Step 3: 3-Dehydroquinate => 3-Dehydroshikimate. 3-Dehydroquinate <=> 3-Dehydroshikimate + H2O (R03084, EC 4.2.1.10). Catalysed by 3-dehydroquinate dehydratase II: aroQ (Kalk_15440).
Step 4: 3-Dehydroshikimate => Shikimate. Shikimate + NADP+ <=> 3-Dehydroshikimate + NADPH + H+ (R02413, EC 1.1.1.25). Catalysed by shikimate dehydrogenase: Kalk_11360.
Step 5: Shikimate => Shikimate 3-phosphate. ATP + Shikimate <=> ADP + Shikimate 3-phosphate (R02412, EC 2.7.1.71). Catalysed by shikimate kinase: Kalk_08230, Kalk_15660.
Step 6: Shikimate 3-phosphate => 5-O-(1-Carboxyvinyl)-3-phosphoshikimate. Phosphoenolpyruvate + Shikimate 3-phosphate <=> Orthophosphate + 5-O-(1-Carboxyvinyl)-3-phosphoshikimate (R03460, EC 2.5.1.19). Catalysed by cyclohexadieny/prephenate dehydrogenase / 3-phosphoshikimate 1-carboxyvinyltransferase: Kalk_03675.
Step 7: 5-O-(1-Carboxyvinyl)-3-phosphoshikimate => Chorismate. 5-O-(1-Carboxyvinyl)-3-phosphoshikimate <=> Chorismate + Orthophosphate (R01714, EC 4.2.3.5). Catalysed by chorismate synthase: Kalk_01735.

## Histidine biosynthesis, PRPP => histidine (module M00026, complete in this genome)
Step 1: 5-Phospho-alpha-D-ribose 1-diphosphate => 1-(5-Phospho-D-ribosyl)-ATP. 1-(5-Phospho-D-ribosyl)-ATP + Diphosphate <=> ATP + 5-Phospho-alpha-D-ribose 1-diphosphate (R01071, EC 2.4.2.17). Catalysed by ATP phosphoribosyltransferase: Kalk_17255; ATP phosphoribosyltransferase regulatory subunit: Kalk_14950.
Step 2: 1-(5-Phospho-D-ribosyl)-ATP => Phosphoribosyl-AMP. 1-(5-Phospho-D-ribosyl)-ATP + H2O <=> Phosphoribosyl-AMP + Diphosphate (R04035, EC 3.6.1.31). Catalysed by phosphoribosyl-ATP pyrophosphohydrolase: Kalk_07395.
Step 3: Phosphoribosyl-AMP => 5-(5-Phospho-D-ribosylaminoformimino)-1-(5-phosphoribosyl)-imidazole-4-carboxamide. Phosphoribosyl-AMP + H2O <=> 5-(5-Phospho-D-ribosylaminoformimino)-1-(5-phosphoribosyl)-imidazole-4-carboxamide (R04037, EC 3.5.4.19). Catalysed by phosphoribosyl-AMP cyclohydrolase: Kalk_01255.
Step 4: 5-(5-Phospho-D-ribosylaminoformimino)-1-(5-phosphoribosyl)-imidazole-4-carboxamide <=> N-(5'-Phospho-D-1'-ribulosylformimino)-5-amino-1-(5''-phospho-D-ribosyl)-4-imidazolecarboxamide (R04640, EC 5.3.1.16). Catalysed by phosphoribosylformimino-5-aminoimidazole carboxamide ribotide isomerase: hisA (Kalk_08525).
Step 5: N-(5'-Phospho-D-1'-ribulosylformimino)-5-amino-1-(5''-phospho-D-ribosyl)-4-imidazolecarboxamide => D-erythro-1-(Imidazol-4-yl)glycerol 3-phosphate. N-(5'-Phospho-D-1'-ribulosylformimino)-5-amino-1-(5''-phospho-D-ribosyl)-4-imidazolecarboxamide + L-Glutamine <=> D-erythro-1-(Imidazol-4-yl)glycerol 3-phosphate + 1-(5'-Phosphoribosyl)-5-amino-4-imidazolecarboxamide + L-Glutamate (R04558, EC 4.3.2.10). Catalysed by imidazole glycerol-phosphate synthase subunit HisF: Kalk_08520; imidazole glycerol-phosphate synthase subunit HisH: hisH (Kalk_08530).
Step 6: D-erythro-1-(Imidazol-4-yl)glycerol 3-phosphate => 3-(Imidazol-4-yl)-2-oxopropyl phosphate. D-erythro-1-(Imidazol-4-yl)glycerol 3-phosphate <=> 3-(Imidazol-4-yl)-2-oxopropyl phosphate + H2O (R03457, EC 4.2.1.19). Catalysed by imidazoleglycerol-phosphate dehydratase: Kalk_08535.
Step 7: 3-(Imidazol-4-yl)-2-oxopropyl phosphate => L-Histidinol phosphate. L-Histidinol phosphate + 2-Oxoglutarate <=> 3-(Imidazol-4-yl)-2-oxopropyl phosphate + L-Glutamate (R03243, EC 2.6.1.9). Catalysed by histidinol-phosphate aminotransferase: Kalk_03680, Kalk_17265.
Step 8: L-Histidinol phosphate => L-Histidinol. Reaction R03013. No gene is listed for this step.
Step 9: L-Histidinol => L-Histidinal. L-Histidinol + NAD+ <=> L-Histidinal + NADH + H+ (R03012, EC 1.1.1.23). Catalysed by histidinol dehydrogenase: hisD (Kalk_17260).
Step 10: L-Histidinal => L-Histidine. L-Histidinal + H2O + NAD+ <=> L-Histidine + NADH + H+ (R01163, EC 1.1.1.23). Catalysed by histidinol dehydrogenase: hisD.

## Tryptophan biosynthesis, chorismate => tryptophan (module M00023, complete in this genome)
Step 1: Chorismate => Anthranilate. Chorismate + Ammonia <=> Anthranilate + Pyruvate + H2O (R00985, EC 4.1.3.27). Catalysed by anthranilate synthase component I: Kalk_15800; anthranilate synthase component II: Kalk_15805. Alternatively: Chorismate + L-Glutamine <=> Anthranilate + Pyruvate + L-Glutamate (R00986, EC 4.1.3.27). Catalysed by anthranilate synthase component I: Kalk_15800; anthranilate synthase component II: Kalk_15805.
Step 2: Anthranilate => N-(5-Phospho-D-ribosyl)anthranilate. N-(5-Phospho-D-ribosyl)anthranilate + Diphosphate <=> Anthranilate + 5-Phospho-alpha-D-ribose 1-diphosphate (R01073, EC 2.4.2.18). Catalysed by anthranilate phosphoribosyltransferase: trpD (Kalk_15810).
Step 3: N-(5-Phospho-D-ribosyl)anthranilate <=> 1-(2-Carboxyphenylamino)-1-deoxy-D-ribulose 5-phosphate (R03509, EC 5.3.1.24). Catalysed by phosphoribosylanthranilate isomerase: Kalk_01620.
Step 4: 1-(2-Carboxyphenylamino)-1-deoxy-D-ribulose 5-phosphate => Indoleglycerol phosphate. 1-(2-Carboxyphenylamino)-1-deoxy-D-ribulose 5-phosphate <=> Indoleglycerol phosphate + CO2 + H2O (R03508, EC 4.1.1.48). Catalysed by indole-3-glycerol phosphate synthase: Kalk_15815.
Step 5: Indoleglycerol phosphate => L-Tryptophan. L-Serine + Indoleglycerol phosphate <=> L-Tryptophan + D-Glyceraldehyde 3-phosphate + H2O (R02722, EC 4.2.1.20). Catalysed by tryptophan synthase alpha chain: Kalk_01610; tryptophan synthase beta chain: trpB (Kalk_01615).

## Glycolysis, core module involving three-carbon compounds (module M00002, complete in this genome)
Step 1: Glycerone phosphate <=> D-Glyceraldehyde 3-phosphate. D-Glyceraldehyde 3-phosphate <=> Glycerone phosphate (R01015, EC 5.3.1.1). Catalysed by triosephosphate isomerase (TIM): Kalk_06845.
Step 2: D-Glyceraldehyde 3-phosphate <=> 3-Phospho-D-glyceroyl phosphate. D-Glyceraldehyde 3-phosphate + Orthophosphate + NAD+ <=> 3-Phospho-D-glyceroyl phosphate + NADH + H+ (R01061, EC 1.2.1.12). Catalysed by glyceraldehyde 3-phosphate dehydrogenase (phosphorylating): Kalk_00935, gap (Kalk_13145), gap (Kalk_19790), gap (Kalk_20090).
Step 3: 3-Phospho-D-glyceroyl phosphate <=> 3-Phospho-D-glycerate. ATP + 3-Phospho-D-glycerate <=> ADP + 3-Phospho-D-glyceroyl phosphate (R01512, EC 2.7.2.3). Catalysed by phosphoglycerate kinase: pgk (Kalk_13155).
Step 4: 3-Phospho-D-glycerate <=> 2-Phospho-D-glycerate. 2-Phospho-D-glycerate <=> 3-Phospho-D-glycerate (R01518, EC 5.4.2.11, 5.4.2.12). Catalysed by 2,3-bisphosphoglycerate-independent phosphoglycerate mutase: Kalk_08455; 2,3-bisphosphoglycerate-dependent phosphoglycerate mutase: Kalk_07240.
Step 5: 2-Phospho-D-glycerate <=> Phosphoenolpyruvate. 2-Phospho-D-glycerate <=> Phosphoenolpyruvate + H2O (R00658, EC 4.2.1.11). Catalysed by enolase 1/2/3: Kalk_04365.
Step 6: Phosphoenolpyruvate => Pyruvate. ATP + Pyruvate <=> ADP + Phosphoenolpyruvate (R00200, EC 2.7.1.40). Catalysed by pyruvate kinase: pyk (Kalk_07895), Kalk_08910, pyk (Kalk_11060).

## Threonine biosynthesis, aspartate => homoserine => threonine (module M00018, complete in this genome)
Step 1: L-Aspartate => 4-Phospho-L-aspartate. Reaction R00480 (Kalk_04265, Kalk_09070), as in step 1 of module M00016.
Step 2: 4-Phospho-L-aspartate => L-Aspartate 4-semialdehyde. Reaction R02291 (Kalk_01635), as in step 2 of module M00016.
Step 3: L-Aspartate 4-semialdehyde => L-Homoserine. L-Homoserine + NAD+ <=> L-Aspartate 4-semialdehyde + NADH + H+ (R01773, EC 1.1.1.3). Catalysed by homoserine dehydrogenase: Kalk_05095. Alternatively: L-Homoserine + NADP+ <=> L-Aspartate 4-semialdehyde + NADPH + H+ (R01775, EC 1.1.1.3). Catalysed by homoserine dehydrogenase: Kalk_05095.
Step 4: L-Homoserine => O-Phospho-L-homoserine. ATP + L-Homoserine <=> ADP + O-Phospho-L-homoserine (R01771, EC 2.7.1.39). Catalysed by phosphoserine / homoserine phosphotransferase: Kalk_01275.
Step 5: O-Phospho-L-homoserine => L-Threonine. O-Phospho-L-homoserine + H2O <=> L-Threonine + Orthophosphate (R01466, EC 4.2.3.1). Catalysed by threonine synthase: Kalk_05090.

## Ornithine biosynthesis, glutamate => ornithine (module M00028, complete in this genome)
Step 1: L-Glutamate => N-Acetyl-L-glutamate. Acetyl-CoA + L-Glutamate <=> CoA + N-Acetyl-L-glutamate (R00259, EC 2.3.1.1). Catalysed by glutamate N-acetyltransferase / amino-acid N-acetyltransferase: Kalk_17470; amino-acid N-acetyltransferase: Kalk_13800.
Step 2: N-Acetyl-L-glutamate => N-Acetyl-L-glutamate 5-phosphate. ATP + N-Acetyl-L-glutamate <=> ADP + N-Acetyl-L-glutamate 5-phosphate (R02649, EC 2.7.2.8). Catalysed by acetylglutamate kinase: argB (Kalk_10250).
Step 3: N-Acetyl-L-glutamate 5-phosphate => N-Acetyl-L-glutamate 5-semialdehyde. N-Acetyl-L-glutamate 5-semialdehyde + Orthophosphate + NADP+ <=> N-Acetyl-L-glutamate 5-phosphate + NADPH + H+ (R03443, EC 1.2.1.38). Catalysed by N-acetyl-gamma-glutamyl-phosphate reductase: Kalk_06565.
Step 4: N-Acetyl-L-glutamate 5-semialdehyde => N-Acetylornithine. N-Acetylornithine + 2-Oxoglutarate <=> N-Acetyl-L-glutamate 5-semialdehyde + L-Glutamate (R02283, EC 2.6.1.11). Catalysed by acetylornithine/N-succinyldiaminopimelate aminotransferase: Kalk_19460.
Step 5: N-Acetylornithine => L-Ornithine. N-Acetylornithine + L-Glutamate <=> L-Ornithine + N-Acetyl-L-glutamate (R02282, EC 2.3.1.35). Catalysed by glutamate N-acetyltransferase / amino-acid N-acetyltransferase: Kalk_17470.

## Pentose phosphate pathway, non-oxidative phase, fructose-6P => ribose-5P (module M00007, complete in this genome)
Step 1: D-Fructose 6-phosphate + D-Glyceraldehyde 3-phosphate <=> D-Erythrose 4-phosphate + D-Xylulose 5-phosphate (R01067, EC 2.2.1.1). Catalysed by transketolase: tkt (Kalk_13140).
Step 2: D-Erythrose 4-phosphate + D-Fructose 6-phosphate <=> Sedoheptulose 7-phosphate + D-Glyceraldehyde 3-phosphate. Sedoheptulose 7-phosphate + D-Glyceraldehyde 3-phosphate <=> D-Erythrose 4-phosphate + D-Fructose 6-phosphate (R08575, EC 2.2.1.2). Catalysed by transaldolase: tal (Kalk_20635).
Step 3: Sedoheptulose 7-phosphate + D-Glyceraldehyde 3-phosphate <=> D-Ribose 5-phosphate + D-Xylulose 5-phosphate (R01641, EC 2.2.1.1). Catalysed by transketolase: tkt.
Step 4: D-Xylulose 5-phosphate <=> D-Ribulose 5-phosphate. D-Ribulose 5-phosphate <=> D-Xylulose 5-phosphate (R01529, EC 5.1.3.1). Catalysed by ribulose-phosphate 3-epimerase: Kalk_15790.
Step 5: D-Ribulose 5-phosphate <=> D-Ribose 5-phosphate. D-Ribose 5-phosphate <=> D-Ribulose 5-phosphate (R01056, EC 5.3.1.6). Catalysed by ribose 5-phosphate isomerase A: Kalk_13435.

## Serine biosynthesis, glycerate-3P => serine (module M00020, complete in this genome)
Step 1: 3-Phospho-D-glycerate <=> 3-Phosphonooxypyruvate. 3-Phospho-D-glycerate + NAD+ <=> 3-Phosphonooxypyruvate + NADH + H+ (R01513, EC 1.1.1.95). Catalysed by D-3-phosphoglycerate dehydrogenase / 2-oxoglutarate reductase: Kalk_10990, Kalk_13365.
Step 2: 3-Phosphonooxypyruvate <=> O-Phospho-L-serine. O-Phospho-L-serine + 2-Oxoglutarate <=> 3-Phosphonooxypyruvate + L-Glutamate (R04173, EC 2.6.1.52). Catalysed by phosphoserine aminotransferase: Kalk_03690, Kalk_10995.
Step 3: O-Phospho-L-serine => L-Serine. O-Phospho-L-serine + H2O <=> L-Serine + Orthophosphate (R00582, EC 3.1.3.3). Catalysed by phosphoserine phosphatase: serB (Kalk_14660); phosphoserine / homoserine phosphotransferase: Kalk_01275.

## Citrate cycle, first carbon oxidation, oxaloacetate => 2-oxoglutarate (module M00010, complete in this genome)
Step 1: Oxaloacetate + Acetyl-CoA => Citrate. Citrate + CoA <=> Acetyl-CoA + H2O + Oxaloacetate (R00351, EC 2.3.3.1). Catalysed by citrate synthase: gltA (Kalk_01975), Kalk_05610, Kalk_05615.
Step 2: Citrate => Isocitrate. Citrate <=> cis-Aconitate + H2O (R01325, EC 4.2.1.3). Catalysed by aconitate hydratase 2 / 2-methylisocitrate dehydratase: acnB (Kalk_01525). Then: Isocitrate <=> cis-Aconitate + H2O (R01900, EC 4.2.1.3). Catalysed by aconitate hydratase 2 / 2-methylisocitrate dehydratase: acnB. Alternatively: Citrate <=> Isocitrate (R01324, EC 4.2.1.3). Catalysed by aconitate hydratase 2 / 2-methylisocitrate dehydratase: acnB.
Step 3: Isocitrate => 2-Oxoglutarate. Isocitrate + NADP+ <=> Oxalosuccinate + NADPH + H+ (R01899, EC 1.1.1.42). Catalysed by isocitrate dehydrogenase: Kalk_10950, Kalk_11020, Kalk_21070. Then: Oxalosuccinate <=> 2-Oxoglutarate + CO2 (R00268, EC 1.1.1.42). Catalysed by isocitrate dehydrogenase: Kalk_10950, Kalk_11020, Kalk_21070. Alternatively: Isocitrate + NADP+ <=> 2-Oxoglutarate + CO2 + NADPH + H+ (R00267, EC 1.1.1.42). Catalysed by isocitrate dehydrogenase: Kalk_10950, Kalk_11020, Kalk_21070.

## Proline biosynthesis, glutamate => proline (module M00015, complete in this genome)
Step 1: L-Glutamate => L-Glutamyl 5-phosphate. ATP + L-Glutamate <=> ADP + L-Glutamyl 5-phosphate (R00239, EC 2.7.2.11). Catalysed by glutamate 5-kinase: Kalk_05840.
Step 2: L-Glutamyl 5-phosphate => L-Glutamate 5-semialdehyde. L-Glutamate 5-semialdehyde + Orthophosphate + NADP+ <=> L-Glutamyl 5-phosphate + NADPH + H+ (R03313, EC 1.2.1.41). Catalysed by glutamate-5-semialdehyde dehydrogenase: Kalk_16255.
Step 3: L-Glutamate 5-semialdehyde => (S)-1-Pyrroline-5-carboxylate. L-Glutamate 5-semialdehyde <=> (S)-1-Pyrroline-5-carboxylate + H2O (R03314). Non-enzymatic.
Step 4: (S)-1-Pyrroline-5-carboxylate => L-Proline. L-Proline + NADP+ <=> (S)-1-Pyrroline-5-carboxylate + NADPH + H+ (R01251, EC 1.5.1.2). Catalysed by pyrroline-5-carboxylate reductase: Kalk_12895.

## Arginine biosynthesis, ornithine => arginine (module M00844, complete in this genome)
Step 1: Carbamoyl phosphate + L-Ornithine => L-Citrulline. Carbamoyl phosphate + L-Ornithine <=> Orthophosphate + L-Citrulline (R01398, EC 2.1.3.3). Catalysed by ornithine carbamoyltransferase: argF (Kalk_19455).
Step 2: L-Citrulline + L-Aspartate => N-(L-Arginino)succinate. ATP + L-Citrulline + L-Aspartate <=> AMP + Diphosphate + N-(L-Arginino)succinate (R01954, EC 6.3.4.5). Catalysed by argininosuccinate synthase: Kalk_19565.
Step 3: N-(L-Arginino)succinate => L-Arginine + Fumarate. N-(L-Arginino)succinate <=> Fumarate + L-Arginine (R01086, EC 4.3.2.1). Catalysed by argininosuccinate lyase: argH (Kalk_09165).

## Cysteine biosynthesis, serine => cysteine (module M00021, complete in this genome)
Step 1: L-Serine => O-Acetyl-L-serine. L-Serine + Acetyl-CoA <=> O-Acetyl-L-serine + CoA (R00586, EC 2.3.1.30). Catalysed by serine O-acetyltransferase: cysE (Kalk_05485).
Step 2: O-Acetyl-L-serine + Hydrogen sulfide => L-Cysteine. O-Acetyl-L-serine + Hydrogen sulfide <=> L-Cysteine + Acetate (R00897, EC 2.5.1.47). Catalysed by cysteine synthase: cysK (Kalk_20530).

## Methionine biosynthesis, aspartate => homoserine => methionine (module M00017, partly present)
Step 1: L-Aspartate => 4-Phospho-L-aspartate. Reaction R00480 (Kalk_04265, Kalk_09070), as in step 1 of module M00016.
Step 2: 4-Phospho-L-aspartate => L-Aspartate 4-semialdehyde. Reaction R02291 (Kalk_01635), as in step 2 of module M00016.
Step 3: L-Aspartate 4-semialdehyde => L-Homoserine. Reaction R01773 (Kalk_05095), as in step 3 of module M00018. Alternatively: Reaction R01775 (Kalk_05095), as in step 3 of module M00018.
Step 4: L-Homoserine => O-Succinyl-L-homoserine. Succinyl-CoA + L-Homoserine <=> CoA + O-Succinyl-L-homoserine (R01777, EC 2.3.1.46). Catalysed by homoserine O-acetyltransferase/O-succinyltransferase: Kalk_12875.
Step 5: O-Succinyl-L-homoserine => L-Cystathionine. Reaction R03260. No gene is listed for this step.
Step 6: From the product of step 3: L-Homoserine => O-Phospho-L-homoserine. Reaction R01771 (Kalk_01275), as in step 4 of module M00018.
Step 7: O-Phospho-L-homoserine => L-Cystathionine. Reaction R13363. No gene is listed for this step.
Step 8: L-Cystathionine => L-Homocysteine. Reaction R01286. No gene is listed for this step.
Step 9: L-Homocysteine => L-Methionine. 5-Methyltetrahydrofolate + L-Homocysteine <=> Tetrahydrofolate + L-Methionine (R00946, EC 2.1.1.13). Catalysed by 5-methyltetrahydrofolate--homocysteine methyltransferase: Kalk_01335.

## Isoleucine biosynthesis, pyruvate => 2-oxobutanoate (module M00535, partly present)
Step 1: Pyruvate => (R)-2-Methylmalate. Reaction R07399. No gene is listed for this step.
Step 2: (R)-2-Methylmalate => 2-Methylmaleate. (R)-2-Methylmalate <=> 2-Methylmaleate + H2O (R03896, EC 4.2.1.35). Catalysed by 3-isopropylmalate/(R)-2-methylmalate dehydratase large subunit: leuC (Kalk_01650); 3-isopropylmalate/(R)-2-methylmalate dehydratase small subunit: leuD (Kalk_01645).
Step 3: 2-Methylmaleate => D-erythro-3-Methylmalate. 2-Methylmaleate + H2O <=> D-erythro-3-Methylmalate (R03898, EC 4.2.1.35). Catalysed by 3-isopropylmalate/(R)-2-methylmalate dehydratase large subunit: leuC; 3-isopropylmalate/(R)-2-methylmalate dehydratase small subunit: leuD.
Step 4: D-erythro-3-Methylmalate => 2-Oxobutanoate. 2-Oxobutanoate + CO2 + NADH + H+ <=> D-erythro-3-Methylmalate + NAD+ (R00994, EC 1.1.1.85). Catalysed by 3-isopropylmalate dehydrogenase: leuB (Kalk_01640).

## Tyrosine biosynthesis, chorismate => arogenate => tyrosine (module M00040, partly present)
Step 1: Chorismate <=> Prephenate (R01715, EC 5.4.99.5). Catalysed by chorismate mutase / prephenate dehydratase: pheA (Kalk_03685).
Step 2: Prephenate => L-Arogenate. Reaction R01731. No gene is listed for this step.
Step 3: L-Arogenate => L-Tyrosine. L-Arogenate + NAD+ <=> L-Tyrosine + CO2 + NADH + H+ (R00732, EC 1.3.1.43). Catalysed by cyclohexadieny/prephenate dehydrogenase / 3-phosphoshikimate 1-carboxyvinyltransferase: Kalk_03675.

## Formaldehyde assimilation, ribulose monophosphate pathway (module M00345, partly present)
Step 1: D-Ribulose 5-phosphate + Formaldehyde <=> D-arabino-Hex-3-ulose 6-phosphate. Reaction R05338. No gene is listed for this step.
Step 2: D-arabino-Hex-3-ulose 6-phosphate <=> D-Fructose 6-phosphate. Reaction R05339. No gene is listed for this step.
Step 3: D-Fructose 6-phosphate <=> D-Fructose 1,6-bisphosphate. ATP + D-Fructose 6-phosphate <=> ADP + D-Fructose 1,6-bisphosphate (R00756, EC 2.7.1.11). Catalysed by ATP-dependent phosphofructokinase / diphosphate-dependent phosphofructokinase: Kalk_15985.
Step 4: D-Fructose 1,6-bisphosphate <=> D-Glyceraldehyde 3-phosphate. D-Fructose 1,6-bisphosphate <=> Glycerone phosphate + D-Glyceraldehyde 3-phosphate (R01068, EC 4.1.2.13). Catalysed by fructose-bisphosphate aldolase, class II: Kalk_13160.

## Further reactions
  L-Threonine => 2-Oxobutanoate. L-Threonine <=> 2-Oxobutanoate + Ammonia (R00996, EC 4.3.1.19). Catalysed by threonine dehydratase: ilvA (Kalk_13440).
  L-Methionine => S-Adenosyl-L-methionine. Orthophosphate + Diphosphate + S-Adenosyl-L-methionine <=> ATP + L-Methionine + H2O (R00177, EC 2.5.1.6). Catalysed by S-adenosylmethionine synthetase: Kalk_13055.
  Prephenate => Phenylpyruvate. Prephenate <=> Phenylpyruvate + H2O + CO2 (R01373, EC 4.2.1.51). Catalysed by chorismate mutase / prephenate dehydratase: pheA.
  Phenylpyruvate => L-Phenylalanine. L-Phenylalanine + 2-Oxoglutarate <=> Phenylpyruvate + L-Glutamate (R00694, EC 2.6.1.9). Catalysed by histidinol-phosphate aminotransferase: Kalk_03680, Kalk_17265.
  Prephenate => 3-(4-Hydroxyphenyl)pyruvate. Prephenate + NAD+ <=> 3-(4-Hydroxyphenyl)pyruvate + CO2 + NADH + H+ (R01728, EC 1.3.1.12). Catalysed by cyclohexadieny/prephenate dehydrogenase / 3-phosphoshikimate 1-carboxyvinyltransferase: Kalk_03675.
  3-(4-Hydroxyphenyl)pyruvate => L-Tyrosine. L-Tyrosine + 2-Oxoglutarate <=> 3-(4-Hydroxyphenyl)pyruvate + L-Glutamate (R00734, EC 2.6.1.9). Catalysed by histidinol-phosphate aminotransferase: Kalk_03680, Kalk_17265.
  L-Arogenate => L-Phenylalanine. L-Arogenate <=> L-Phenylalanine + H2O + CO2 (R00691, EC 4.2.1.51). Catalysed by chorismate mutase / prephenate dehydratase: pheA.
  D-Ribose 5-phosphate => 5-Phospho-alpha-D-ribose 1-diphosphate. ATP + D-Ribose 5-phosphate <=> AMP + 5-Phospho-alpha-D-ribose 1-diphosphate (R01049, EC 2.7.6.1). Catalysed by ribose-phosphate pyrophosphokinase: Kalk_00880, Kalk_02295, Kalk_17020.
  L-Aspartate 4-semialdehyde => L-2,4-Diaminobutanoate. L-Glutamate + L-Aspartate 4-semialdehyde <=> 2-Oxoglutarate + L-2,4-Diaminobutanoate (R06977, EC 2.6.1.76). Catalysed by diaminobutyrate-2-oxoglutarate transaminase: ectB (Kalk_02095), Kalk_09080.
  3-Methyl-2-oxobutanoic acid => alpha-Isopropylmalate. alpha-Isopropylmalate + CoA <=> Acetyl-CoA + 3-Methyl-2-oxobutanoic acid + H2O (R01213, EC 2.3.3.13). Catalysed by 2-isopropylmalate synthase: leuA (Kalk_15125), Kalk_17675.
  alpha-Isopropylmalate => (2R,3S)-3-Isopropylmalate. (2R,3S)-3-Isopropylmalate <=> alpha-Isopropylmalate (R10170, EC 4.2.1.33). Catalysed by 3-isopropylmalate/(R)-2-methylmalate dehydratase large subunit: leuC; 3-isopropylmalate/(R)-2-methylmalate dehydratase small subunit: leuD.
  (2R,3S)-3-Isopropylmalate => 4-Methyl-2-oxopentanoate. (2R,3S)-3-Isopropylmalate + NAD+ <=> 4-Methyl-2-oxopentanoate + CO2 + NADH + H+ (R10052, EC 1.1.1.85). Catalysed by 3-isopropylmalate dehydrogenase: leuB.
  L-Aspartate => L-Asparagine. ATP + L-Aspartate + L-Glutamine + H2O <=> AMP + Diphosphate + L-Asparagine + L-Glutamate (R00578, EC 6.3.5.4). Catalysed by asparagine synthase (glutamine-hydrolysing): asnB (Kalk_14710), asnB (Kalk_14785), Kalk_15885.
  L-Glutamate => L-Glutamine. ATP + L-Glutamate + Ammonia <=> ADP + Orthophosphate + L-Glutamine (R00253, EC 6.3.1.2). Catalysed by glutamine synthetase: glnA (Kalk_08305), Kalk_09330, Kalk_13025.
  L-Glutamine => L-Glutamate. 2 L-Glutamate + NADP+ <=> L-Glutamine + 2-Oxoglutarate + NADPH + H+ (R00114, EC 1.4.1.13). Catalysed by glutamate synthase (NADPH) large chain: Kalk_15675; glutamate synthase (NADPH) small chain: Kalk_15680.
  Glycine <=> L-Serine. 5,10-Methylenetetrahydrofolate + Glycine + H2O <=> Tetrahydrofolate + L-Serine (R00945, EC 2.1.2.1). Catalysed by glycine hydroxymethyltransferase: glyA (Kalk_15115).
  L-Serine => Pyruvate. L-Serine <=> Pyruvate + Ammonia (R00220, EC 4.3.1.19). Catalysed by threonine dehydratase: ilvA.
  2-Oxoglutarate <=> L-Glutamate. L-Alanine + 2-Oxoglutarate <=> Pyruvate + L-Glutamate (R00258, EC 2.6.1.2). Catalysed by alanine-synthesizing transaminase: Kalk_02655.
  (S)-1-Pyrroline-5-carboxylate => L-Proline. L-Proline + NAD+ <=> (S)-1-Pyrroline-5-carboxylate + NADH + H+ (R01248, EC 1.5.1.2). Catalysed by pyrroline-5-carboxylate reductase: Kalk_12895.
  O-Phospho-L-serine => L-Cysteine. O-Phospho-L-serine + Hydrogen sulfide <=> L-Cysteine + Orthophosphate (R07274, EC 2.5.1.47). Catalysed by cysteine synthase: cysK.
  O-Acetyl-L-serine => S-Sulfo-L-cysteine. O-Acetyl-L-serine + Thiosulfate <=> S-Sulfo-L-cysteine + Acetate (R03132, EC 2.5.1.144). Catalysed by S-sulfo-L-cysteine synthase (O-acetyl-L-serine-dependent): Kalk_04810.
  L-Histidinol => L-Histidine. L-Histidinol + 2 NAD+ + H2O <=> L-Histidine + 2 NADH + 2 H+ (R01158, EC 1.1.1.23). Catalysed by histidinol dehydrogenase: hisD.
  L-Leucine <=> 4-Methyl-2-oxopentanoate. L-Leucine + 2-Oxoglutarate <=> 4-Methyl-2-oxopentanoate + L-Glutamate (R01090, EC 2.6.1.42). Catalysed by branched-chain amino acid aminotransferase: Kalk_13870.

## Modules complete in this genome
  Valine/isoleucine biosynthesis, pyruvate => valine / 2-oxobutanoate => isoleucine (M00019)
  Serine biosynthesis, glycerate-3P => serine (M00020)
  Cysteine biosynthesis, serine => cysteine (M00021)
  Shikimate pathway, phosphoenolpyruvate + erythrose-4P => chorismate (M00022)
  Tryptophan biosynthesis, chorismate => tryptophan (M00023)
  Histidine biosynthesis, PRPP => histidine (M00026)
  Ornithine biosynthesis, glutamate => ornithine (M00028)
  Citrate cycle, first carbon oxidation, oxaloacetate => 2-oxoglutarate (M00010)
  Glycolysis, core module involving three-carbon compounds (M00002)
  PRPP biosynthesis, ribose-5P => PRPP (M00005)
  Pentose phosphate pathway, non-oxidative phase, fructose-6P => ribose-5P (M00007)
  Proline biosynthesis, glutamate => proline (M00015)
  Lysine biosynthesis, succinyl-DAP pathway, aspartate => lysine (M00016)
  Threonine biosynthesis, aspartate => homoserine => threonine (M00018)
  Isoleucine biosynthesis, threonine => 2-oxobutanoate => isoleucine (M00570)
  Leucine biosynthesis, 2-oxoisovalerate => 2-oxoisocaproate (M00432)
  Arginine biosynthesis, ornithine => arginine (M00844)
